Aminoacyl-tRNA biosynthesis in Campylobacter coli 15-537360
Subsystem of 1358410.3 (emmamglass/Bacterial_Pathogens_GENRE_Database), a genome-scale metabolic model of Campylobacter coli 15-537360. It holds 22 reactions and 26 genes.
The model file names no subsystems; reactions are grouped by the subsystem or pathway that their identifiers have in BiGG, VMH, KEGG or MetaCyc, so a group may be only a fragment of its pathway.
Identifiers like ccq:N149_0999 are KEGG genes, often of other species, which seem to stand in for this genome's matching genes.

reaction | equation | compartment | EC | gene rule | PMID
Isoleucyl-tRNA synthetase | L-Isoleucine + tRNA(Ile) + ATP <=> L-Isoleucyl-tRNA(Ile) + PPi + AMP + H+ | cytosol | 6.1.1.5 | ccq:N149_0999 or gxl:H845_2502 | -
L-Cysteine:tRNA(Cys) ligase (AMP-forming) | tRNA(Cys) + L-Cysteine + ATP <=> L-Cysteinyl-tRNA(Cys) + PPi + AMP + H+ | cytosol | 6.1.1.16 | ccc:G157_04890 | -
L-Serine:tRNA(Ser) ligase (AMP-forming) | tRNA(Ser) + ATP + L-Serine <=> L-Seryl-tRNA(Ser) + PPi + AMP + 2 H+ | cytosol | 6.1.1.11 | ccc:G157_06695 | -
Arginyl-tRNA synthetase | tRNA(Arg) + ATP + L-Arginine <=> L-Arginyl-tRNA + PPi + AMP + H+ | cytosol | 6.1.1.19 | ccq:N149_1115 | -
L-Phenylalanine:tRNA(Ala) ligase (AMP-forming) | tRNA(Phe) + ATP + L-Phenylalanine <=> L-Phenylalanyl-tRNA(Phe) + PPi + AMP + H+ | cytosol | 6.1.1.20 | ccq:N149_0871 or ccc:G157_04300 | -
L-Lysine:tRNALys ligase (AMP-forming) | L-Lysine + tRNA(Lys) + ATP <=> L-Lysyl-tRNA + PPi + AMP | cytosol | 6.1.1.6 | ahk:NCTC10172_01115 or ccq:N149_0398 | -
L-Valine:tRNAVal ligase (AMP-forming) | L-Valine + tRNA(Val) + ATP <=> L-Valyl-tRNA(Val) + PPi + AMP + H+ | cytosol | 6.1.1.9 | ccq:N149_0716 | -
Alanine---Trna Ligase | tRNA(Ala) + ATP + L-Alanine <=> L-Alanyl-tRNA + PPi + AMP + H+ | cytosol | 6.1.1.7 | ccq:N149_0498 | -
L-Proline:tRNA(Pro) ligase (AMP-forming) | tRNA(Pro) + ATP + L-Proline <=> L-Prolyl-tRNA(Pro) + PPi + AMP + 2 H+ | cytosol | 6.1.1.15 | ccq:N149_0532 or arh:AHiyo8_14170 | -
L-Threonine:tRNA(Thr) ligase (AMP-forming) | L-Threonine + tRNA(Thr) + ATP <=> L-Threonyl-tRNA(Thr) + PPi + AMP + 2 H+ | cytosol | 6.1.1.3 | ccq:N149_0217 | -
L-Tryptophan -tRNA(Trp) ligase (AMP-forming) | L-Tryptophan + tRNA(Trp) + ATP <=> L-Tryptophanyl-tRNA(Trp) + PPi + AMP + H+ | cytosol | 6.1.1.2 | ccc:G157_06700 | -
Glycine:tRNA(Gly) ligase (AMP-forming) | tRNA(Gly) + ATP + Glycine <=> Glycyl-tRNA(Gly) + PPi + AMP + H+ | cytosol | 6.1.1.14 | ccq:N149_1186 or ccc:G157_05320 | -
L-Tyrosine:tRNA(Tyr) ligase (AMP-forming) | tRNA(Tyr) + ATP + L-Tyrosine <=> L-Tyrosyl-tRNA(Tyr) + PPi + AMP + H+ | cytosol | 6.1.1.1 | mbc:MYB_02065 or ccc:G157_05820 | -
L-Leucine:tRNA(Leu) ligase (AMP-forming) | tRNA(Leu) + ATP + L-Leucine <=> PPi + AMP + H+ + L-Leucyl-tRNA | cytosol | 6.1.1.4 | ccq:N149_1032 | -
L-Methionine:tRNAMet ligase (AMP-forming) | tRNA(Met) + ATP + L-Methionine <=> PPi + AMP + H+ + L-Methionyl-tRNA | cytosol | 6.1.1.10 | ccc:G157_04720 | -
L-Methionine:tRNAMet ligase (AMP-forming) | tRNA(Met) + ATP + L-Methionine <=> L-Methionyl-tRNA + PPi + AMP + H+ | cytosol | 6.1.1.10 | - | -
Histidyl-tRNA synthetase | tRNA(His) + ATP + L-Histidine <=> L-Histidyl-tRNA(His) + PPi + AMP + H+ | cytosol | 6.1.1.21 | ccc:G157_05095 | -
Aspartyl-tRNA synthetase | tRNA(Asp) + ATP + L-Aspartate <=> L-Aspartyl-tRNA(Asp) + PPi + AMP + H+ | cytosol | 6.1.1.12, 6.1.1.23 | ccq:N149_0610 | -
L-Asparagine:tRNA(Asn) ligase (AMP-forming) | tRNA(Asn) + ATP + L-Asparagine <=> Asn-tRNA(Asn) + PPi + AMP + H+ | cytosol | 6.1.1.22 | - | -
Asp-tRNA(Asn):L-glutamine amido-ligase (ADP-forming) | Asn-tRNA(Asn) + ADP + Phosphate + L-Glutamate + 2 H+ <=> Asp-tRNA(Asn) + H2O + ATP + L-Glutamine | cytosol | 6.3.5.6 | ccq:N149_0997 or ccq:N149_0395 or ccc:G157_02945 | -
Glu-Trna(Gln):L-Glutamine Amido-Ligase(Adp-Forming) | Glu-tRNA(Gln) + H2O + ATP + L-Glutamine <=> Gln-tRNA(Gln) + ADP + Phosphate + L-Glutamate + H+ | cytosol | 6.3.5.7 | ccq:N149_0997 or ccq:N149_0395 or ccc:G157_02945 | -
Glutamate-Trna Ligase (Glutamyl-Trna Synthetase) (Glurs), Putative | tRNA(Gln) + ATP + L-Glutamate <=> PPi + AMP + Glu-tRNA(Gln) | cytosol | 6.1.1.24 | - | -